Path2Models BMID000000141593: Tryptophan metabolism
Organism: Borrelia duttonii (strain Ly)
2 reactions and 1 gene.
The model assigns no subsystems; reactions are grouped by the KEGG pathway of their KEGG reaction, so a group may be only a fragment of its pathway. Arrows are two-way because the pipeline did not curate directions.

1. Acetyl-CoA:acetyl-CoA C-acetyltransferase, EC 2.3.1.16, 2.3.1.9
   CoA + acetoacetyl-CoA(4-) <-> 2 acetyl-CoA(4-)  (intracellular)
   Genes: BDU_112

2. R04293
   H2O + quinolinate(2-) <-> cis,cis-2-amino-3-(3-oxoprop-1-enyl)but-2-enedioate  (intracellular)